Saccharomyces cerevisiae S288c (tkn-tub/bioelectrodynamics): Fructose and mannose metabolism
Organism: Saccharomyces cerevisiae S288C
12 reactions.
The model file names no subsystems; reactions are grouped by the subsystem or pathway that their identifiers have in BiGG, VMH, KEGG or MetaCyc, so a group may be only a fragment of its pathway.

1. D Fructose 1 phosphate D glyceraldehyde 3 phosphate lyase (AUXOSFBA2)
   D Fructose 1 phosphate <-> Dihydroxyacetone phosphate + D Glyceraldehyde  (AUXOS)

2. D Fructose 1 phosphate D glyceraldehyde 3 phosphate lyase (PROTSFBA2)
   D Fructose 1 phosphate <-> Dihydroxyacetone phosphate + D Glyceraldehyde  (PROTS)

3. mannose 1 phosphate guanylyltransferase (AUXOSMAN1PT)
   GTP + H + D Mannose 1 phosphate -> GDP D mannose + Diphosphate  (AUXOS)

4. mannose 1 phosphate guanylyltransferase (PROTSMAN1PT)
   GTP + H + D Mannose 1 phosphate -> GDP D mannose + Diphosphate  (PROTS)

5. D sorbitol reductase (AUXOSSBTR)
   D Glucose + H + Nicotinamide adenine dinucleotide phosphate reduced -> NADP+ + D Sorbitol  (AUXOS)

6. D sorbitol dehydrogenase D fructose producing (AUXOSSBTD_D2)
   NAD+ + D Sorbitol -> D Fructose + H + Nicotinamide adenine dinucleotide reduced  (AUXOS)

7. D sorbitol reductase (PROTSSBTR)
   D Glucose + H + Nicotinamide adenine dinucleotide phosphate reduced -> NADP+ + D Sorbitol  (PROTS)

8. D sorbitol dehydrogenase D fructose producing (PROTSSBTD_D2)
   NAD+ + D Sorbitol -> D Fructose + H + Nicotinamide adenine dinucleotide reduced  (PROTS)

9. Fructose 2 6 bisphosphate 2 phosphatase (AUXOSFBP26)
   D Fructose 2 6 bisphosphate + H2O -> D Fructose 6 phosphate + Phosphate  (AUXOS)

10. 6 phosphofructo 2 kinase (AUXOSPFK26)
   ATP + D Fructose 6 phosphate -> ADP + D Fructose 2 6 bisphosphate + H  (AUXOS)

11. Fructose 2 6 bisphosphate 2 phosphatase (PROTSFBP26)
   D Fructose 2 6 bisphosphate + H2O -> D Fructose 6 phosphate + Phosphate  (PROTS)

12. 6 phosphofructo 2 kinase (PROTSPFK26)
   ATP + D Fructose 6 phosphate -> ADP + D Fructose 2 6 bisphosphate + H  (PROTS)